Path2Models BMID000000141581: Reactions with no subsystem
Organism: Methanothermobacter thermautotrophicus (strain ATCC 29096 / DSM 1053 / JCM 10044 / NBRC 100330 / Delta H)
19 reactions and 76 genes.

1. succinate:acceptor oxidoreductase (MNXR56677_i), EC 1.3.99.1
   AH2 + fumarate(2-) <=> succinate(2-) + an oxidized electron acceptor  (intracellular)
   Genes: tfrA or tfrB

2. 2-Acetolactate pyruvate-lyase (carboxylating) (MNXR56370_i), EC 2.2.1.6
   pyruvate + 2-Hydroxyethyl-ThPP <=> H(+) + 2-acetyllactate + Thiamine diphosphate  (intracellular)
   Genes: ilvN or MTH_RS06905 or MTH_RS07675 or MTH_RS02215

3. hydrogen:ferredoxin oxidoreductase (MNXR56779_i), EC 1.12.7.2, 1.12.99.-
   2 H(+) + reduced ferredoxin <=> oxidized ferredoxin + H2  (intracellular)
   Genes: MTH_RS05890 or MTH_RS05895 or MTH_RS05900 or MTH_RS05905 or MTH_RS05910 or MTH_RS05915 or MTH_RS05920 or MTH_RS05925 or MTH_RS05930 or MTH_RS05935 or MTH_RS05940 or ehbF or MTH_RS05950 or MTH1248 or MTH1249 or MTH_RS05965 or MTH_RS05970 or ehaA or MTH_RS01775 or MTH_RS01780 or MTH_RS01785 or MTH_RS01790 or MTH_RS01795 or MTH_RS01800 or MTH_RS01805 or MTH_RS01810 or MTH_RS01815 or MTH_RS01820 or MTH_RS01825 or MTH_RS01830 or MTH_RS01835 or MTH_RS01840 or MTH_RS01845 or MTH_RS01850 or MTH_RS01855 or MTH_RS05395 or MTH_RS05405 or mvhA or mvhG

4. R09094 (MNXR55423_i)
   H(+) + formate <=> CO(2) + H2  (intracellular)
   Genes: MTH_RS05410 or MTH_RS05415 or fdhF

5. pyruvate:NAD+ 2-oxidoreductase (CoA-acetylating) (MNXR4132_i), EC 1.2.1.-, 1.2.1.51, 1.2.4.1, 1.8.1.4, 2.3.1.12
   CoA + pyruvate + NAD(+) <=> NADH(2-) + CO(2) + acetyl-CoA(4-)  (intracellular)
   Genes: MTH_RS07890 or porB or porA or porC

6. Tetrahydrosarcinapterin + Acetyl-CoA <=> 5-Methyl-H4SPT + CoA + CO (R10219_i), EC 2.3.1.-
   5,6,7,8-tetrahydrosarcinapterin + acetyl-CoA(4-) <=> 5-methyltetrahydrosarcinapterin(4-) + CoA + carbon monoxide(1+)  (intracellular)
   Genes: cdhC or cdhD or acsC or cdhA or cdhB or MTH_RS08325

7. Acetyl-CoA:carbon-dioxide ligase (ADP-forming) (MNXR48676_i), EC 6.4.1.2
   acetyl-CoA(4-) + Carboxybiotin-carboxyl-carrier protein <=> malonyl-CoA(5-) + Holo-[carboxylase]  (intracellular)
   Genes: MTH_RS09205

8. biotin-carboxyl-carrier-protein:carbon-dioxide ligase (ADP-forming) (MNXR48675_i), EC 6.3.4.14
   ATP + bicarbonate + Holo-[carboxylase] <=> Carboxybiotin-carboxyl-carrier protein + ADP + phosphate  (intracellular)
   Genes: MTH_RS09205

9. 2-Oxoglutarate dehydrogenase complex (MNXR595_i), EC 1.2.1.52, 1.2.4.2, 1.8.1.4, 2.3.1.61
   CoA + 2-oxoglutarate + NAD(+) <=> NADH(2-) + CO(2) + succinyl-CoA(5-)  (intracellular)
   Genes: MTH_RS04885 or MTH_RS04890 or korB or MTH_RS04900 or MTH_RS07890 or MTH_RS02490 or MTH_RS02495

10. 2-oxoglutarate:[dihydrolipoyllysine-residue succinyltransferase]-lipoyllysine 2-oxidoreductase (decarboxylating, acceptor-succinylating) (MNXR48458_i), EC 1.2.4.2
   2 H(+) + 2-oxoglutarate + Enzyme N6-(lipoyl)lysine <=> CO(2) + [Dihydrolipoyllysine-residue succinyltransferase] S-succinyldihydrolipoyllysine  (intracellular)
   Genes: MTH_RS04885 or MTH_RS04890 or korB or MTH_RS04900 or MTH_RS07890 or MTH_RS02490 or MTH_RS02495

11. (1R,2S)-1-hydroxybutane-1,2,4-tricarboxylate:NAD+ oxidoreductase (decarboxylating) (MNXR55811_i), EC 1.1.1.87
   H(+) + oxalo-glutarate <=> CO(2) + 2-oxoadipate(2-)  (intracellular)
   Genes: aksF

12. RXN-13158.c (MNXR5662_i), EC 1.1.1.85
   NAD(+) + (2R,3S)-3-isopropylmalate(2-) <=> NADH(2-) + CO(2) + 4-methyl-2-oxopentanoate  (intracellular)
   Genes: MTH_RS06640

13. (1R,2S)-1-hydroxybutane-1,2,4-tricarboxylate:NAD+ oxidoreductase (decarboxylating) (MNXR55626_i), EC 1.1.1.155, 1.1.1.87
   H(+) + NADH(2-) + oxalo-glutarate <=> NAD(+) + (1R,2S)-homoisocitrate  (intracellular)
   Genes: aksF

14. (R)-2-hydroxybutane-1,2,4-tricarboxylate hydro-lyase [(1R,2S)-1-hydroxybutane-1,2,4-tricarboxylate-forming] (MNXR8932_i), EC 4.2.1.114
   (1R,2S)-homoisocitrate <=> (2R)-homocitrate  (intracellular)
   Genes: hacA

15. L-Histidinol:NAD+ oxidoreductase (MNXR2968_i), EC 1.1.1.23
   3 H(+) + 2 NADH(2-) + L-histidine zwitterion <=> L-histidinol(1+) + H2O + 2 NAD(+)  (intracellular)
   Genes: hisD

16. Coenzyme B:coenzyme M:methanophenazine oxidoreductase (MNXR36583_i), EC 1.8.98.1
   coenzyme M + Coenzyme B <=> CoM-S-S-CoB(4-)  (intracellular)
   Genes: hdrB or MTH1878 or hdrA

17. citrate oxaloacetate-lyase (forming acetate from the pro-S carboxymethyl group of citrate) (MNXR1171_i), EC 4.1.3.6
   citrate <=> acetate + oxaloacetate  (intracellular)
   Genes: MTH_RS08270 or MTH_RS04550

18. 3-isopropylmalate dehydratase (MNXR6217_i), EC 4.2.1.33
   (2S)-2-isopropylmalate(2-) <=> (2R,3S)-3-isopropylmalate(2-)  (intracellular)
   Genes: hacA or MTH_RS06635 or hacB

19. BIOMASS_REACTION
   glycine + L-tyrosine zwitterion + L-aspartate(1-) + L-lysinium(1+) + L-threonine zwitterion + L-isoleucine zwitterion + L-leucine zwitterion + L-valine zwitterion + L-argininium(1+) + L-asparagine zwitterion + glutamate(1-) + L-glutamine zwitterion + L-proline + L-histidine zwitterion + L-alanine zwitterion + L-serine + L-cysteine zwitterion + L-methionine zwitterion + L-phenylalanine + L-tryptophan zwitterion + AMP + GMP(3-) + CMP + UMP(2-) + dAMP + dGMP(2-) + dCMP(2-) + dTMP + glycogen + ATP => ADP + phosphate + biomass  (biomass)